One subsystem of Lachnobacterium_bovis_C6A12_[LacbovC6A12_FD]-draft (thh32/MiMiC2), a genome-scale metabolic model of Lachnobacterium bovis C6A12: 28 reactions and 2 genes.

1. 3-cis-Dodecenoyl-CoA delta3-cis-delta2-trans-isomerase, EC 5.3.3.8
   (3Z)-Dodecenoyl-CoA <=> H+ + (2E)-Dodecenoyl-CoA  (cytosol)
   Genes: scaffold00008_20719_19877

2. cis,cis-3,6-Dodecadienoyl-CoA delta3-cis-delta2-trans-isomerase, EC 5.3.3.8
   cis,cis-3,6-Dodecadienoyl-CoA <=> trans,cis-Lauro-2,6-dienoyl-CoA  (cytosol)
   Genes: scaffold00008_20719_19877

3. acetyl-CoA C-acyltransferase, putative / 3-ketoacyl-CoA thiolase, putative, EC 2.3.1.16
   CoA + 3alpha,7alpha-Dihydroxy-5beta-24-oxocholestanoyl-CoA => Propionyl-CoA + Chenodeoxyglycocholoyl-CoA  (cytosol)
   Genes: scaffold00008_22032_20848

4. acetyl-CoA:propanoyl-CoA 2-C-acetyltransferase, EC 2.3.1.16
   Acetyl-CoA + Propionyl-CoA <=> CoA + 2-Methylacetoacetyl-CoA  (cytosol)
   Genes: scaffold00008_22032_20848

5. rxn03796, EC 2.3.1.16
   CoA + Benzoyl acetyl-CoA <=> H+ + Acetyl-CoA + Benzoyl-CoA  (cytosol)
   Genes: scaffold00008_22032_20848

6. butanoyl-CoA:acetyl-CoA C-butanoyltransferase, EC 2.3.1.16
   Acetyl-CoA + Butyryl-CoA <=> CoA + 3-Oxohexanoyl-CoA  (cytosol)
   Genes: scaffold00008_22032_20848

7. Octanoyl-CoA:acetyl-CoA C-acyltransferase, EC 2.3.1.16
   Acetyl-CoA + Octanoyl-CoA <=> CoA + 3-Oxodecanoyl-CoA  (cytosol)
   Genes: scaffold00008_22032_20848

8. myristoyl-CoA:acetylCoA C-myristoyltransferase, EC 2.3.1.16
   Acetyl-CoA + Myristoyl-CoA <=> CoA + 3-Oxopalmitoyl-CoA  (cytosol)
   Genes: scaffold00008_22032_20848

9. Decanoyl-CoA:acetyl-CoA C-acyltransferase, EC 2.3.1.16
   Acetyl-CoA + Decanoyl-CoA <=> CoA + 3-Oxododecanoyl-CoA  (cytosol)
   Genes: scaffold00008_22032_20848

10. Hexanoyl-CoA:acetyl-CoA C-acyltransferase, EC 2.3.1.16
   Acetyl-CoA + Hexanoyl-CoA <=> CoA + 3-Oxooctanoyl-CoA  (cytosol)
   Genes: scaffold00008_22032_20848

11. Acyl-CoA:acetyl-CoA C-acyltransferase, EC 2.3.1.16
   Acetyl-CoA + Acyl-CoA <=> CoA + 3-Oxoacyl-CoA  (cytosol)
   Genes: scaffold00008_22032_20848

12. Lauroyl-CoA:acetyl-CoA C-acyltransferase, EC 2.3.1.16
   Acetyl-CoA + Lauroyl-CoA <=> CoA + 3-Oxotetradecanoyl-CoA  (cytosol)
   Genes: scaffold00008_22032_20848

13. rxn07681, EC 2.3.1.16
   Acetyl-CoA + OPC6-CoA <=> CoA + 3-Oxo-OPC8-CoA  (cytosol)
   Genes: scaffold00008_22032_20848

14. rxn07685, EC 2.3.1.16
   Acetyl-CoA + OPC4-CoA <=> CoA + 3-Oxo-OPC6-CoA  (cytosol)
   Genes: scaffold00008_22032_20848

15. rxn07689, EC 2.3.1.16
   Acetyl-CoA + (+)-7-Isojasmonic acid CoA <=> CoA + 3-Oxo-OPC4-CoA  (cytosol)
   Genes: scaffold00008_22032_20848

16. rxn07727, EC 2.3.1.16
   Acetyl-CoA + (4Z,7Z,10Z,13Z,16Z,19Z)-Docosahexaenoyl-CoA <=> CoA + (6Z,9Z,12Z,15Z,18Z,21Z)-3-Oxotetracosahexa-6,9,12,15,18,21-enoyl-CoA  (cytosol)
   Genes: scaffold00008_22032_20848

17. rxn07743, EC 2.3.1.16
   Acetyl-CoA + (4Z,7Z,10Z,13Z,16Z)-Docosapentaenoyl-CoA <=> CoA + (6Z,9Z,12Z,15Z,18Z)-3-Oxotetracosapenta-6,9,12,15,18-enoyl-CoA  (cytosol)
   Genes: scaffold00008_22032_20848

18. 7-methyl-3-oxo-6-octenoyl-CoA:acetyl-CoA C-acyltransferase, EC 2.3.1.16
   CoA + 7-Methyl-3-oxo-6-octenoyl-CoA <=> Acetyl-CoA + 5-Methylhex-4-enoyl-CoA  (cytosol)
   Genes: scaffold00008_22032_20848

19. 3-methylcrotonyl-CoA:acetyl-CoA C-acyltransferase, EC 2.3.1.16
   CoA + 5-Methyl-3-oxo-4-hexenoyl-CoA <=> H+ + Acetyl-CoA + Dimethylacryloyl-CoA  (cytosol)
   Genes: scaffold00008_22032_20848

20. hexadecenoyl-coa cis-trans isomerization, EC 5.3.3.8
   Hexadecenoyl-CoA => H+ + (2E)-Hexadecenoyl-CoA  (cytosol)
   Genes: scaffold00008_20719_19877

21. 3-ketoacyl-CoA thiolase, EC 2.3.1.16
   CoA + 3-Oxostearoyl-CoA => H+ + Acetyl-CoA + Palmitoyl-CoA  (cytosol)
   Genes: scaffold00008_22032_20848

22. acyl-CoA oxidase (hexadecanoyl-CoA), peroxisomal, EC 1.3.3.6
   O2 + Palmitoyl-CoA => H2O2 + (2E)-Hexadecenoyl-CoA  (cytosol)

23. Octadecenoyl-coa cis-trans isomerization, EC 5.3.3.8
   Octadecenoyl-CoA => (2E)-Octadecenoyl-CoA  (cytosol)
   Genes: scaffold00008_20719_19877

24. tetradecenoyl-coa cis-trans isomerization, EC 5.3.3.8
   Tetradecenoyl-CoA => H+ + (2E)-Tetradecenoyl-CoA  (cytosol)
   Genes: scaffold00008_20719_19877

25. acyl-CoA oxidase (octadecanoyl-CoA), peroxisomal, EC 1.3.3.6
   H+ + O2 + strcoa => H2O2 + (2E)-Octadecenoyl-CoA  (cytosol)

26. acyl-CoA oxidase, EC 1.3.3.6
   O2 + Myristoyl-CoA => H2O2 + (2E)-Tetradecenoyl-CoA  (cytosol)

27. acyl-CoA oxidase (dodecanoyl-CoA), peroxisomal, EC 1.3.3.6
   O2 + Lauroyl-CoA => H2O2 + (2E)-Dodecenoyl-CoA  (cytosol)

28. acyl-CoA oxidase (decanoyl-CoA), peroxisomal, EC 1.3.3.6
   O2 + Decanoyl-CoA => H2O2 + (2E)-Decenoyl-CoA  (cytosol)

Genes: scaffold00008_22032_20848, scaffold00008_20719_19877

Subsystem: 10-trans-heptadecenoyl-CoA degradation (reductase-dependent, yeast)